Carbon metabolism - Lelliottia sp. WB101
KEGG pathway lew01200
Organism: Lelliottia sp. WB101 (Prokaryotes > Bacteria > Enterobacteria > Lelliottia)
Derived from the reference map by orthology, which does not show that the pathway is active here.
Class: Pathway map

[Pentose phosphate pathway (Pentose phosphate cycle) (module M00004, complete in this genome)]
Step 1: beta-D-Glucose 6-phosphate => D-Glucono-1,5-lactone 6-phosphate. beta-D-Glucose 6-phosphate + NADP+ <=> D-Glucono-1,5-lactone 6-phosphate + NADPH + H+ (R02736, EC 1.1.1.363, 1.1.1.49). Catalysed by glucose-6-phosphate 1-dehydrogenase: zwf (DAI21_13745). Alternatively: beta-D-Glucose 6-phosphate + NAD+ <=> D-Glucono-1,5-lactone 6-phosphate + NADH + H+ (R10907, EC 1.1.1.363). Catalysed by glucose-6-phosphate 1-dehydrogenase: zwf.
Step 2: D-Glucono-1,5-lactone 6-phosphate => 6-Phospho-D-gluconate. D-Glucono-1,5-lactone 6-phosphate + H2O <=> 6-Phospho-D-gluconate (R02035, EC 3.1.1.31). Catalysed by 6-phosphogluconolactonase: DAI21_01805, DAI21_20000.
Step 3: 6-Phospho-D-gluconate => D-Ribulose 5-phosphate. 6-Phospho-D-gluconate + NADP+ <=> D-Ribulose 5-phosphate + CO2 + NADPH + H+ (R01528, EC 1.1.1.44). Catalysed by 6-phosphogluconate dehydrogenase: DAI21_12880. Alternatively: 6-Phospho-D-gluconate + NAD+ <=> D-Ribulose 5-phosphate + CO2 + NADH + H+ (R10221, EC 1.1.1.343). Catalysed by 6-phosphogluconate dehydrogenase: DAI21_12880.
Step 4: D-Ribulose 5-phosphate <=> D-Xylulose 5-phosphate (R01529, EC 5.1.3.1). Catalysed by ribulose-phosphate 3-epimerase: DAI21_06320.
Step 5: From the product of step 3: D-Ribulose 5-phosphate <=> D-Ribose 5-phosphate. D-Ribose 5-phosphate <=> D-Ribulose 5-phosphate (R01056, EC 5.3.1.6). Catalysed by ribose 5-phosphate isomerase A: DAI21_08830.
Step 6: D-Ribose 5-phosphate + D-Xylulose 5-phosphate <=> Sedoheptulose 7-phosphate + D-Glyceraldehyde 3-phosphate. Sedoheptulose 7-phosphate + D-Glyceraldehyde 3-phosphate <=> D-Ribose 5-phosphate + D-Xylulose 5-phosphate (R01641, EC 2.2.1.1). Catalysed by transketolase: tkt (DAI21_08785), tkt (DAI21_11380), DAI21_11860, DAI21_11865.
Step 7: Sedoheptulose 7-phosphate + D-Glyceraldehyde 3-phosphate <=> D-Erythrose 4-phosphate + D-Fructose 6-phosphate (R08575, EC 2.2.1.2). Catalysed by transaldolase: tal (DAI21_01100), tal (DAI21_11385).
Step 8: D-Erythrose 4-phosphate + D-Xylulose 5-phosphate <=> D-Fructose 6-phosphate + D-Glyceraldehyde 3-phosphate. D-Fructose 6-phosphate + D-Glyceraldehyde 3-phosphate <=> D-Erythrose 4-phosphate + D-Xylulose 5-phosphate (R01067, EC 2.2.1.1). Catalysed by transketolase: tkt, DAI21_11860, DAI21_11865.
Step 9: D-Fructose 6-phosphate <=> alpha-D-Glucose 6-phosphate. alpha-D-Glucose 6-phosphate <=> D-Fructose 6-phosphate (R13199, EC 5.3.1.9). Catalysed by glucose-6-phosphate isomerase: DAI21_03130.
Step 10: alpha-D-Glucose 6-phosphate <=> beta-D-Glucose 6-phosphate (R02739, EC 5.3.1.9). Catalysed by glucose-6-phosphate isomerase: DAI21_03130.

[Glycolysis (Embden-Meyerhof pathway), glucose => pyruvate (module M00001, complete in this genome)]
Step 1: alpha-D-Glucose => alpha-D-Glucose 6-phosphate. ATP + alpha-D-Glucose <=> ADP + alpha-D-Glucose 6-phosphate (R01786, EC 2.7.1.2). Catalysed by glucokinase: DAI21_11605.
Step 2: alpha-D-Glucose 6-phosphate <=> D-Fructose 6-phosphate. Reaction R13199 (DAI21_03130), as in step 9 of module M00004.
Step 3: D-Fructose 6-phosphate => D-Fructose 1,6-bisphosphate. ATP + D-Fructose 6-phosphate <=> ADP + D-Fructose 1,6-bisphosphate (R00756, EC 2.7.1.11). Catalysed by 6-phosphofructokinase 1: pfkA (DAI21_04850); 6-phosphofructokinase 2: DAI21_17630.
Step 4: D-Fructose 1,6-bisphosphate <=> Glycerone phosphate + D-Glyceraldehyde 3-phosphate (R01068, EC 4.1.2.13). Catalysed by fructose-bisphosphate aldolase, class II: DAI21_02570, DAI21_08800; fructose-bisphosphate aldolase, class I: DAI21_12585.
Step 5: Glycerone phosphate <=> D-Glyceraldehyde 3-phosphate. D-Glyceraldehyde 3-phosphate <=> Glycerone phosphate (R01015, EC 5.3.1.1). Catalysed by triosephosphate isomerase (TIM): DAI21_04870.
Step 6: D-Glyceraldehyde 3-phosphate <=> 3-Phospho-D-glyceroyl phosphate. D-Glyceraldehyde 3-phosphate + Orthophosphate + NAD+ <=> 3-Phospho-D-glyceroyl phosphate + NADH + H+ (R01061, EC 1.2.1.12). Catalysed by glyceraldehyde 3-phosphate dehydrogenase (phosphorylating): gap (DAI21_14125), gap (DAI21_16020), DAI21_17870.
Step 7: 3-Phospho-D-glyceroyl phosphate <=> 3-Phospho-D-glycerate. ATP + 3-Phospho-D-glycerate <=> ADP + 3-Phospho-D-glyceroyl phosphate (R01512, EC 2.7.2.3). Catalysed by phosphoglycerate kinase: DAI21_08795.
Step 8: 3-Phospho-D-glycerate <=> 2-Phospho-D-glycerate. 2-Phospho-D-glycerate <=> 3-Phospho-D-glycerate (R01518, EC 5.4.2.11, 5.4.2.12). Catalysed by 2,3-bisphosphoglycerate-dependent phosphoglycerate mutase: DAI21_20065; 2,3-bisphosphoglycerate-independent phosphoglycerate mutase: DAI21_03780; 2,3-bisphosphoglycerate-dependent phosphoglycerate mutase: DAI21_01180.
Step 9: 2-Phospho-D-glycerate <=> Phosphoenolpyruvate. 2-Phospho-D-glycerate <=> Phosphoenolpyruvate + H2O (R00658, EC 4.2.1.11). Catalysed by enolase 1/2/3: DAI21_09395.
Step 10: Phosphoenolpyruvate => Pyruvate. ATP + Pyruvate <=> ADP + Phosphoenolpyruvate (R00200, EC 2.7.1.40). Catalysed by pyruvate kinase: pyk (DAI21_13735), DAI21_17055.

[Citrate cycle (TCA cycle, Krebs cycle) (module M00009, complete in this genome)]
Step 1: Acetyl-CoA + Oxaloacetate <=> Citrate. Citrate + CoA <=> Acetyl-CoA + H2O + Oxaloacetate (R00351, EC 2.3.3.1). Catalysed by citrate synthase: gltA (DAI21_20245).
Step 2: Citrate => Isocitrate. Citrate <=> cis-Aconitate + H2O (R01325, EC 4.2.1.3). Catalysed by aconitate hydratase: acnA (DAI21_14770); aconitate hydratase 2 / 2-methylisocitrate dehydratase: acnB (DAI21_00600). Then: Isocitrate <=> cis-Aconitate + H2O (R01900, EC 4.2.1.3). Catalysed by aconitate hydratase: acnA; aconitate hydratase 2 / 2-methylisocitrate dehydratase: acnB. Alternatively: Citrate <=> Isocitrate (R01324, EC 4.2.1.3). Catalysed by aconitate hydratase: acnA; aconitate hydratase 2 / 2-methylisocitrate dehydratase: acnB.
Step 3: Isocitrate => 2-Oxoglutarate. Isocitrate + NADP+ <=> Oxalosuccinate + NADPH + H+ (R01899, EC 1.1.1.42). Catalysed by isocitrate dehydrogenase: DAI21_18185. Then: Oxalosuccinate <=> 2-Oxoglutarate + CO2 (R00268, EC 1.1.1.42). Catalysed by isocitrate dehydrogenase: DAI21_18185. Alternatively: Isocitrate + NADP+ <=> 2-Oxoglutarate + CO2 + NADPH + H+ (R00267, EC 1.1.1.42). Catalysed by isocitrate dehydrogenase: DAI21_18185.
Step 4: 2-Oxoglutarate + Enzyme N6-(lipoyl)lysine => [Dihydrolipoyllysine-residue succinyltransferase] S-succinyldihydrolipoyllysine. 2-Oxoglutarate + Thiamin diphosphate <=> 3-Carboxy-1-hydroxypropyl-ThPP + CO2 (R00621, EC 1.2.4.2). Catalysed by 2-oxoglutarate dehydrogenase E1 component: DAI21_20210. Then: 3-Carboxy-1-hydroxypropyl-ThPP + Enzyme N6-(lipoyl)lysine <=> [Dihydrolipoyllysine-residue succinyltransferase] S-succinyldihydrolipoyllysine + Thiamin diphosphate (R03316, EC 1.2.4.2). Catalysed by 2-oxoglutarate dehydrogenase E1 component: DAI21_20210. Alternatively: 2-Oxoglutarate + Enzyme N6-(lipoyl)lysine <=> [Dihydrolipoyllysine-residue succinyltransferase] S-succinyldihydrolipoyllysine + CO2 (R01700, EC 1.2.4.2). Catalysed by 2-oxoglutarate dehydrogenase E1 component: DAI21_20210.
Step 5: [Dihydrolipoyllysine-residue succinyltransferase] S-succinyldihydrolipoyllysine => Succinyl-CoA + Enzyme N6-(dihydrolipoyl)lysine. Succinyl-CoA + Enzyme N6-(dihydrolipoyl)lysine <=> CoA + [Dihydrolipoyllysine-residue succinyltransferase] S-succinyldihydrolipoyllysine (R02570, EC 2.3.1.61). Catalysed by 2-oxoglutarate dehydrogenase E2 component (dihydrolipoamide succinyltransferase): DAI21_20205.
Step 6: Enzyme N6-(dihydrolipoyl)lysine => Enzyme N6-(lipoyl)lysine. Enzyme N6-(dihydrolipoyl)lysine + NAD+ <=> Enzyme N6-(lipoyl)lysine + NADH + H+ (R07618, EC 1.8.1.4). Catalysed by dihydrolipoyl dehydrogenase: lpdA (DAI21_00620).
Step 7: Succinyl-CoA <=> Succinate. ATP + Succinate + CoA <=> ADP + Orthophosphate + Succinyl-CoA (R00405, EC 6.2.1.5). Catalysed by succinyl-CoA synthetase alpha subunit: DAI21_20195; succinyl-CoA synthetase beta subunit: DAI21_20200.
Step 8: Succinate <=> Fumarate. Quinone + Succinate <=> Hydroquinone + Fumarate (R02164, EC 1.3.5.1). Catalysed by succinate dehydrogenase flavoprotein subunit: DAI21_20220; succinate dehydrogenase iron-sulfur subunit: sdhB (DAI21_20215); succinate dehydrogenase cytochrome b subunit: DAI21_20230; succinate dehydrogenase membrane anchor subunit: DAI21_20225; succinate dehydrogenase flavoprotein subunit: DAI21_02285; succinate dehydrogenase iron-sulfur subunit: DAI21_02290; succinate dehydrogenase subunit C: DAI21_02295; succinate dehydrogenase subunit D: DAI21_02300.
Step 9: Fumarate <=> (S)-Malate. (S)-Malate <=> Fumarate + H2O (R01082, EC 4.2.1.2). Catalysed by fumarate hydratase, class I: DAI21_13105, DAI21_16650; fumarate hydratase, class II: fumC (DAI21_16645).
Step 10: (S)-Malate => Oxaloacetate. (S)-Malate + NAD+ <=> Oxaloacetate + NADH + H+ (R00342, EC 1.1.1.37). Catalysed by malate dehydrogenase: DAI21_07020. Alternatively: (S)-Malate + Quinone <=> Oxaloacetate + Hydroquinone (R00361, EC 1.1.5.4). Catalysed by malate dehydrogenase (quinone): mqo (DAI21_12135).

[Glyoxylate cycle (module M00012, complete in this genome)]
Step 1: Acetyl-CoA + Oxaloacetate <=> Citrate. Reaction R00351 (gltA), as in step 1 of module M00009.
Step 2: Citrate => cis-Aconitate. Reaction R01325 (acnA, acnB), as in step 2 of module M00009.
Step 3: cis-Aconitate => Isocitrate. Reaction R01900 (acnA, acnB), as in step 2 of module M00009.
Step 4: Isocitrate => Glyoxylate. Isocitrate <=> Succinate + Glyoxylate (R00479, EC 4.1.3.1). Catalysed by isocitrate/methylisocitrate lyase: DAI21_03180.
Step 5: Acetyl-CoA + Glyoxylate <=> (S)-Malate. (S)-Malate + CoA <=> Acetyl-CoA + H2O + Glyoxylate (R00472, EC 2.3.3.9). Catalysed by malate synthase: DAI21_03185.
Step 6: (S)-Malate <=> Oxaloacetate. Reaction R00342 (DAI21_07020), as in step 10 of module M00009.

[Entner-Doudoroff pathway, glucose-6P => glyceraldehyde-3P + pyruvate (module M00008, complete in this genome)]
Step 1: beta-D-Glucose 6-phosphate => D-Glucono-1,5-lactone 6-phosphate. Reaction R02736 (zwf), as in step 1 of module M00004.
Step 2: D-Glucono-1,5-lactone 6-phosphate => 6-Phospho-D-gluconate. Reaction R02035 (DAI21_01805, DAI21_20000), as in step 2 of module M00004.
Step 3: 6-Phospho-D-gluconate => 2-Dehydro-3-deoxy-6-phospho-D-gluconate. 6-Phospho-D-gluconate <=> 2-Dehydro-3-deoxy-6-phospho-D-gluconate + H2O (R02036, EC 4.2.1.12). Catalysed by phosphogluconate dehydratase: edd (DAI21_13750).
Step 4: 2-Dehydro-3-deoxy-6-phospho-D-gluconate <=> D-Glyceraldehyde 3-phosphate + Pyruvate (R05605, EC 4.1.2.14). Catalysed by 2-dehydro-3-deoxyphosphogluconate aldolase / (4S)-4-hydroxy-2-oxoglutarate aldolase: DAI21_13755.

[Glycine cleavage system (module M00621, complete in this genome)]
Step 1: Glycine + Lipoylprotein <=> [Protein]-S8-aminomethyldihydrolipoyllysine + CO2 (R03425, EC 1.4.4.2). Catalysed by glycine cleavage system P protein (glycine dehydrogenase): DAI21_08890.
Step 2: [Protein]-S8-aminomethyldihydrolipoyllysine + Tetrahydrofolate <=> Dihydrolipoylprotein + 5,10-Methylenetetrahydrofolate + Ammonia (R04125, EC 2.1.2.10). Catalysed by glycine cleavage system T protein (aminomethyltransferase): gcvT (DAI21_08880).
Step 3: Dihydrolipoylprotein => Lipoylprotein. Dihydrolipoylprotein + NAD+ <=> Lipoylprotein + NADH + H+ (R03815, EC 1.8.1.4). Catalysed by dihydrolipoyl dehydrogenase: lpdA.
Step 4: From the substrate of step 2: Glycine + Tetrahydrofolate => Ammonia + 5,10-Methylenetetrahydrofolate. Glycine + Tetrahydrofolate + NAD+ <=> 5,10-Methylenetetrahydrofolate + Ammonia + CO2 + NADH + H+ (R01221, EC 1.4.1.27). Catalysed by glycine cleavage system P protein (glycine dehydrogenase): DAI21_08890; dihydrolipoyl dehydrogenase: lpdA; glycine cleavage system T protein (aminomethyltransferase): gcvT; glycine cleavage system H protein: gcvH (DAI21_08885).

[Serine biosynthesis, glycerate-3P => serine (module M00020, complete in this genome)]
Step 1: 3-Phospho-D-glycerate => 3-Phosphonooxypyruvate. 3-Phospho-D-glycerate + NAD+ <=> 3-Phosphonooxypyruvate + NADH + H+ (R01513, EC 1.1.1.95). Catalysed by D-3-phosphoglycerate dehydrogenase / 2-oxoglutarate reductase: DAI21_08835.
Step 2: 3-Phosphonooxypyruvate => O-Phospho-L-serine. O-Phospho-L-serine + 2-Oxoglutarate <=> 3-Phosphonooxypyruvate + L-Glutamate (R04173, EC 2.6.1.52). Catalysed by phosphoserine aminotransferase: DAI21_19200.
Step 3: O-Phospho-L-serine => L-Serine. O-Phospho-L-serine + H2O <=> L-Serine + Orthophosphate (R00582, EC 3.1.3.3). Catalysed by phosphoserine phosphatase: serB (DAI21_01225).

[Pyruvate oxidation, pyruvate => acetyl-CoA (module M00307, complete in this genome)]
Step 1: Pyruvate + Thiamin diphosphate => 2-(alpha-Hydroxyethyl)thiamine diphosphate. Pyruvate + Thiamin diphosphate <=> 2-(alpha-Hydroxyethyl)thiamine diphosphate + CO2 (R00014, EC 1.2.4.1). Catalysed by pyruvate dehydrogenase E1 component: aceE (DAI21_00630).
Step 2: 2-(alpha-Hydroxyethyl)thiamine diphosphate + Enzyme N6-(lipoyl)lysine <=> [Dihydrolipoyllysine-residue acetyltransferase] S-acetyldihydrolipoyllysine + Thiamin diphosphate (R03270, EC 1.2.4.1). Catalysed by pyruvate dehydrogenase E1 component: aceE.
Step 3: [Dihydrolipoyllysine-residue acetyltransferase] S-acetyldihydrolipoyllysine => Acetyl-CoA + Enzyme N6-(dihydrolipoyl)lysine. Acetyl-CoA + Enzyme N6-(dihydrolipoyl)lysine <=> CoA + [Dihydrolipoyllysine-residue acetyltransferase] S-acetyldihydrolipoyllysine (R02569, EC 2.3.1.12). Catalysed by pyruvate dehydrogenase E2 component (dihydrolipoyllysine-residue acetyltransferase): aceF (DAI21_00625).
* Alternative to steps 1-3: Pyruvate => Acetyl-CoA. Pyruvate + CoA + NAD+ <=> Acetyl-CoA + CO2 + NADH + H+ (R00209, EC 1.2.1.104). Catalysed by pyruvate dehydrogenase E1 component: aceE; dihydrolipoyl dehydrogenase: lpdA; pyruvate dehydrogenase E2 component (dihydrolipoyllysine-residue acetyltransferase): aceF. Alternatively: 2 Reduced ferredoxin + Acetyl-CoA + CO2 + 2 H+ <=> 2 Oxidized ferredoxin + Pyruvate + CoA (R01196, EC 1.2.7.1). Catalysed by pyruvate-ferredoxin/flavodoxin oxidoreductase: nifJ (DAI21_15050). Alternatively: Pyruvate + CoA + Oxidized flavodoxin <=> Acetyl-CoA + CO2 + Reduced flavodoxin (R10866, EC 1.2.8.1). Catalysed by pyruvate-ferredoxin/flavodoxin oxidoreductase: nifJ.
Step 4: Enzyme N6-(dihydrolipoyl)lysine => Enzyme N6-(lipoyl)lysine. Reaction R07618 (lpdA), as in step 6 of module M00009.

[Cysteine biosynthesis, serine => cysteine (module M00021, complete in this genome)]
Step 1: L-Serine => O-Acetyl-L-serine. L-Serine + Acetyl-CoA <=> O-Acetyl-L-serine + CoA (R00586, EC 2.3.1.30). Catalysed by serine O-acetyltransferase: DAI21_03755.
Step 2: O-Acetyl-L-serine + Hydrogen sulfide => L-Cysteine. O-Acetyl-L-serine + Hydrogen sulfide <=> L-Cysteine + Acetate (R00897, EC 2.5.1.47). Catalysed by cysteine synthase: cysK (DAI21_11475), DAI21_21575.

[Phosphate acetyltransferase-acetate kinase pathway, acetyl-CoA => acetate (module M00579, complete in this genome)]
Step 1: Acetyl-CoA <=> Acetyl phosphate. Acetyl-CoA + Orthophosphate <=> CoA + Acetyl phosphate (R00230, EC 2.3.1.8). Catalysed by phosphate acetyltransferase: DAI21_11870.
Step 2: Acetyl phosphate <=> Acetate. ATP + Acetate <=> ADP + Acetyl phosphate (R00315, EC 2.7.2.1). Catalysed by acetate kinase: DAI21_11875.

[Reductive pentose phosphate cycle (Calvin cycle) (module M00165, partly present)]
Step 1: CO2 + D-Ribulose 1,5-bisphosphate => 3-Phospho-D-glycerate. Reaction R00024. No gene is listed for this step.
Step 2: 3-Phospho-D-glycerate <=> 3-Phospho-D-glyceroyl phosphate. Reaction R01512 (DAI21_08795), as in step 7 of module M00001.
Step 3: 3-Phospho-D-glyceroyl phosphate <=> D-Glyceraldehyde 3-phosphate. Reaction R01061 (gap, DAI21_17870), as in step 6 of module M00001.
Step 4: D-Glyceraldehyde 3-phosphate <=> Glycerone phosphate. Reaction R01015 (DAI21_04870), as in step 5 of module M00001.
Step 5: D-Glyceraldehyde 3-phosphate + Glycerone phosphate <=> D-Fructose 1,6-bisphosphate. Reaction R01068 (DAI21_02570, DAI21_08800, DAI21_12585), as in step 4 of module M00001.
Step 6: D-Fructose 1,6-bisphosphate => D-Fructose 6-phosphate. D-Fructose 1,6-bisphosphate + H2O <=> D-Fructose 6-phosphate + Orthophosphate (R00762, EC 3.1.3.11). Catalysed by fructose-1,6-bisphosphatase II: glpX (DAI21_04890); fructose-1,6-bisphosphatase I: DAI21_01880.
Step 7: D-Fructose 6-phosphate + D-Glyceraldehyde 3-phosphate <=> D-Erythrose 4-phosphate + D-Xylulose 5-phosphate. Reaction R01067 (tkt, DAI21_11860, DAI21_11865), as in step 8 of module M00004.
Step 8: D-Erythrose 4-phosphate + Glycerone phosphate => Sedoheptulose 1,7-bisphosphate. Sedoheptulose 1,7-bisphosphate <=> Glycerone phosphate + D-Erythrose 4-phosphate (R01829, EC 4.1.2.13). Catalysed by fructose-bisphosphate aldolase, class II: DAI21_02570, DAI21_08800; fructose-bisphosphate aldolase, class I: DAI21_12585.
Step 9: From the product of step 7: D-Erythrose 4-phosphate + D-Fructose 6-phosphate <=> Sedoheptulose 7-phosphate + D-Glyceraldehyde 3-phosphate. Reaction R08575 (tal), as in step 7 of module M00004.
Step 10: From the product of step 8: Sedoheptulose 1,7-bisphosphate => Sedoheptulose 7-phosphate. Reaction R01845. No gene is listed for this step.
Step 11: Sedoheptulose 7-phosphate + D-Glyceraldehyde 3-phosphate <=> D-Ribose 5-phosphate + D-Xylulose 5-phosphate. Reaction R01641 (tkt, DAI21_11860, DAI21_11865), as in step 6 of module M00004.
Step 12: D-Ribose 5-phosphate <=> D-Ribulose 5-phosphate. Reaction R01056 (DAI21_08830), as in step 5 of module M00004.
Step 13: From the product of step 11: D-Xylulose 5-phosphate <=> D-Ribulose 5-phosphate. Reaction R01529 (DAI21_06320), as in step 4 of module M00004.
Step 14: D-Ribulose 5-phosphate => D-Ribulose 1,5-bisphosphate. ATP + D-Ribulose 5-phosphate <=> ADP + D-Ribulose 1,5-bisphosphate (R01523, EC 2.7.1.19). Catalysed by phosphoribulokinase: DAI21_06410.

[Reductive citrate cycle (Arnon-Buchanan cycle) (module M00173, partly present)]
Step 1: Acetyl-CoA <=> Pyruvate. Reaction R01196 (nifJ), as in the alternative to steps 1-3 of module M00307. Alternatively: Reaction R10866 (nifJ), as in the alternative to steps 1-3 of module M00307.
Step 2: Pyruvate => Phosphoenolpyruvate. ATP + Pyruvate + H2O <=> AMP + Phosphoenolpyruvate + Orthophosphate (R00199, EC 2.7.9.2). Catalysed by pyruvate, water dikinase: DAI21_17170.
Step 3: Phosphoenolpyruvate => Oxaloacetate. Orthophosphate + Oxaloacetate <=> H2O + Phosphoenolpyruvate + CO2 (R00345, EC 4.1.1.31). Catalysed by phosphoenolpyruvate carboxylase: DAI21_05030.
Step 4: Oxaloacetate <=> (S)-Malate. Reaction R00342 (DAI21_07020), as in step 10 of module M00009.
Step 5: (S)-Malate <=> Fumarate. Reaction R01082 (DAI21_13105, DAI21_16650, fumC), as in step 9 of module M00009.
Step 6: Fumarate <=> Succinate. Reaction R02164 (DAI21_20220, sdhB, DAI21_20230, DAI21_20225, DAI21_02285, DAI21_02290, DAI21_02295, DAI21_02300), as in step 8 of module M00009.
Step 7: Succinate <=> Succinyl-CoA. Reaction R00405 (DAI21_20195, DAI21_20200), as in step 7 of module M00009.
Step 8: Succinyl-CoA <=> 2-Oxoglutarate. Reaction R01197. No gene is listed for this step.
Step 9: 2-Oxoglutarate <=> Isocitrate. Reaction R00267 (DAI21_18185), as in step 3 of module M00009.
Step 10: Isocitrate => cis-Aconitate. Reaction R01900 (acnA, acnB), as in step 2 of module M00009.
Step 11: cis-Aconitate => Citrate. Reaction R01325 (acnA, acnB), as in step 2 of module M00009.
Step 12: Citrate => (3S)-Citryl-CoA. Reaction R01322. No gene is listed for this step.
Step 13: (3S)-Citryl-CoA => Oxaloacetate + Acetyl-CoA. Reaction R00354. No gene is listed for this step.

[Further reactions]
* Acetyl-CoA => Malonyl-CoA. ATP + Acetyl-CoA + HCO3- <=> ADP + Orthophosphate + Malonyl-CoA (R00742, EC 6.4.1.2). Catalysed by acetyl-CoA carboxylase, biotin carboxylase subunit: accC (DAI21_06885); acetyl-CoA carboxylase carboxyl transferase subunit alpha: DAI21_00315; acetyl-CoA carboxylase carboxyl transferase subunit beta: DAI21_11750; acetyl-CoA carboxylase biotin carboxyl carrier protein: DAI21_06890.
* 3-Hydroxypropionyl-CoA => Propenoyl-CoA. 3-Hydroxypropionyl-CoA <=> Propenoyl-CoA + H2O (R03045, EC 4.2.1.17). Catalysed by 3-hydroxyacyl-CoA dehydrogenase / enoyl-CoA hydratase / 3-hydroxybutyryl-CoA epimerase: fadJ (DAI21_11665); 3-hydroxyacyl-CoA dehydrogenase / enoyl-CoA hydratase / 3-hydroxybutyryl-CoA epimerase / enoyl-CoA isomerase: fadB (DAI21_05510).
* Crotonoyl-CoA <=> (S)-3-Hydroxybutanoyl-CoA. (S)-3-Hydroxybutanoyl-CoA <=> Crotonoyl-CoA + H2O (R03026, EC 4.2.1.17). Catalysed by 3-hydroxyacyl-CoA dehydrogenase / enoyl-CoA hydratase / 3-hydroxybutyryl-CoA epimerase: fadJ; 3-hydroxyacyl-CoA dehydrogenase / enoyl-CoA hydratase / 3-hydroxybutyryl-CoA epimerase / enoyl-CoA isomerase: fadB.
* (S)-3-Hydroxybutanoyl-CoA <=> Acetoacetyl-CoA. (S)-3-Hydroxybutanoyl-CoA + NAD+ <=> Acetoacetyl-CoA + NADH + H+ (R01975, EC 1.1.1.35). Catalysed by 3-hydroxyacyl-CoA dehydrogenase / enoyl-CoA hydratase / 3-hydroxybutyryl-CoA epimerase: fadJ; 3-hydroxyacyl-CoA dehydrogenase / enoyl-CoA hydratase / 3-hydroxybutyryl-CoA epimerase / enoyl-CoA isomerase: fadB.
* Acetoacetyl-CoA <=> Acetyl-CoA. 2 Acetyl-CoA <=> CoA + Acetoacetyl-CoA (R00238, EC 2.3.1.9). Catalysed by acetyl-CoA C-acetyltransferase: DAI21_09030.
* Hydrogen peroxide => Oxygen. 2 Hydrogen peroxide <=> Oxygen + 2 H2O (R00009, EC 1.11.1.6). Catalysed by catalase: DAI21_17675.
* Glycine => L-Serine. 5,10-Methylenetetrahydrofolate + Glycine + H2O <=> Tetrahydrofolate + L-Serine (R00945, EC 2.1.2.1). Catalysed by glycine hydroxymethyltransferase: DAI21_10915.
* (S)-Malate <=> Pyruvate. (S)-Malate + NAD+ <=> Pyruvate + CO2 + NADH + H+ (R00214, EC 1.1.1.38). Catalysed by malate dehydrogenase (oxaloacetate-decarboxylating): DAI21_15550.
* Acetate => Acetyl-CoA. ATP + Acetate + CoA <=> AMP + Diphosphate + Acetyl-CoA (R00235, EC 6.2.1.1). Catalysed by acetyl-CoA synthetase: acs (DAI21_02605).
* CO2 => Formate. CO2 + Hydrogen <=> Formate (R12754, EC 1.17.98.5). Catalysed by formate dehydrogenase (hydrogenase) / hydrogen-dependent carbon dioxide reductase: DAI21_02585, DAI21_17130.
* 10-Formyltetrahydrofolate => 5,10-Methenyltetrahydrofolate. 5,10-Methenyltetrahydrofolate + H2O <=> 10-Formyltetrahydrofolate + H+ (R01655, EC 3.5.4.9). Catalysed by methylenetetrahydrofolate dehydrogenase (NADP+) / methenyltetrahydrofolate cyclohydrolase: DAI21_21200.
* 5,10-Methenyltetrahydrofolate => 5,10-Methylenetetrahydrofolate. 5,10-Methylenetetrahydrofolate + NADP+ <=> 5,10-Methenyltetrahydrofolate + NADPH (R01220, EC 1.5.1.5). Catalysed by methylenetetrahydrofolate dehydrogenase (NADP+) / methenyltetrahydrofolate cyclohydrolase: DAI21_21200.
* 5,10-Methylenetetrahydrofolate => 5-Methyltetrahydrofolate. 5-Methyltetrahydrofolate + NAD+ <=> 5,10-Methylenetetrahydrofolate + NADH + H+ (R07168, EC 1.5.1.54). Catalysed by methylenetetrahydrofolate reductase (NADH): metF (DAI21_04975).
* 2-Dehydro-3-deoxy-D-gluconate => 2-Dehydro-3-deoxy-6-phospho-D-gluconate. ATP + 2-Dehydro-3-deoxy-D-gluconate <=> ADP + 2-Dehydro-3-deoxy-6-phospho-D-gluconate (R01541, EC 2.7.1.45). Catalysed by 2-dehydro-3-deoxygluconokinase: DAI21_03465, DAI21_05670.
* Oxaloacetate => Phosphoenolpyruvate. ATP + Oxaloacetate <=> ADP + Phosphoenolpyruvate + CO2 (R00341, EC 4.1.1.49). Catalysed by phosphoenolpyruvate carboxykinase (ATP): pckA (DAI21_06230).
* (S)-Malate <=> Pyruvate + CO2. (S)-Malate + NADP+ <=> Pyruvate + CO2 + NADPH + H+ (R00216, EC 1.1.1.40). Catalysed by malate dehydrogenase (oxaloacetate-decarboxylating)(NADP+): DAI21_11395.
* D-Ribose 5-phosphate <=> 5-Phospho-alpha-D-ribose 1-diphosphate. ATP + D-Ribose 5-phosphate <=> AMP + 5-Phospho-alpha-D-ribose 1-diphosphate (R01049, EC 2.7.6.1). Catalysed by ribose-phosphate pyrophosphokinase: DAI21_14385.
* (Z)-But-2-ene-1,2,3-tricarboxylate <=> (2S,3R)-3-Hydroxybutane-1,2,3-tricarboxylate. (2S,3R)-3-Hydroxybutane-1,2,3-tricarboxylate <=> (Z)-But-2-ene-1,2,3-tricarboxylate + H2O (R04425, EC 4.2.1.99). Catalysed by aconitate hydratase 2 / 2-methylisocitrate dehydratase: acnB; aconitate hydratase A / 2-methylisocitrate dehydratase: acnA.
* (S)-3-Hydroxybutanoyl-CoA <=> Acetoacetyl-CoA. (S)-3-Hydroxybutanoyl-CoA + NADP+ <=> Acetoacetyl-CoA + NADPH + H+ (R01976, EC 1.1.1.157). Catalysed by 3-hydroxybutyryl-CoA dehydrogenase: paaC (DAI21_16095).
* 2-Oxoglutarate => Succinyl-CoA. 2-Oxoglutarate + CoA + NAD+ <=> Succinyl-CoA + CO2 + NADH + H+ (R08549, EC 1.2.1.105). Catalysed by 2-oxoglutarate dehydrogenase E1 component: DAI21_20210; dihydrolipoyl dehydrogenase: lpdA; 2-oxoglutarate dehydrogenase E2 component (dihydrolipoamide succinyltransferase): DAI21_20205.
* alpha-D-Glucose 6-phosphate <=> beta-D-Fructose 6-phosphate (R02740, EC 5.3.1.9). Catalysed by glucose-6-phosphate isomerase: DAI21_03130.
* L-Serine => Ammonia + Pyruvate. L-Serine <=> Pyruvate + Ammonia (R00220, EC 4.3.1.17, 4.3.1.19). Catalysed by L-serine dehydratase: DAI21_09295, DAI21_13965; threonine dehydratase: ilvA (DAI21_05175), DAI21_07605.
* Ammonia => Carbamoyl phosphate. ATP + Ammonia + HCO3- <=> ADP + Carbamoyl phosphate + H2O (R00150, EC 2.7.2.2). Catalysed by carbamate kinase: arcC (DAI21_01715), DAI21_09920.
* Formate => CO2. Formate + NAD+ <=> H+ + CO2 + NADH (R00519, EC 1.17.1.9). Catalysed by formate dehydrogenase major subunit: fdnG (DAI21_04715); formate dehydrogenase iron-sulfur subunit: fdxH (DAI21_04710); formate dehydrogenase subunit gamma: DAI21_04705.
* D-Gluconic acid => 6-Phospho-D-gluconate. ATP + D-Gluconic acid <=> ADP + 6-Phospho-D-gluconate (R01737, EC 2.7.1.12). Catalysed by gluconokinase: DAI21_06090.
* Formaldehyde => Formate. S-Formylglutathione + H2O <=> Formate + Glutathione (R00527, EC 3.1.2.12). Catalysed by S-formylglutathione hydrolase: fghA (DAI21_12325).
* Formaldehyde => Formate. S-(Hydroxymethyl)glutathione + NAD+ <=> S-Formylglutathione + NADH + H+ (R06983, EC 1.1.1.284). Catalysed by S-(hydroxymethyl)glutathione dehydrogenase / alcohol dehydrogenase: DAI21_16005.

[Modules complete in this genome]
* Serine biosynthesis, glycerate-3P => serine (M00020)
* Cysteine biosynthesis, serine => cysteine (M00021)
* Citrate cycle, first carbon oxidation, oxaloacetate => 2-oxoglutarate (M00010)
* Citrate cycle, second carbon oxidation, 2-oxoglutarate => oxaloacetate (M00011)
* Glyoxylate cycle (M00012)
* Glycolysis, core module involving three-carbon compounds (M00002)
* Pentose phosphate pathway (Pentose phosphate cycle) (M00004)
* PRPP biosynthesis, ribose-5P => PRPP (M00005)
* Pentose phosphate pathway, oxidative phase, glucose-6P => ribulose-5P (M00006)
* Glycolysis (Embden-Meyerhof pathway), glucose => pyruvate (M00001)
* Pentose phosphate pathway, non-oxidative phase, fructose-6P => ribose-5P (M00007)
* Entner-Doudoroff pathway, glucose-6P => glyceraldehyde-3P + pyruvate (M00008)
* Citrate cycle (TCA cycle, Krebs cycle) (M00009)
* Glycine cleavage system (M00621)
* Phosphate acetyltransferase-acetate kinase pathway, acetyl-CoA => acetate (M00579)
* CAM (Crassulacean acid metabolism), dark (M00168)
* Pyruvate oxidation, pyruvate => acetyl-CoA (M00307)
